Toluene degradation - Salmonella enterica subsp. enterica serovar Paratyphi B
KEGG pathway spq00623
Organism: Salmonella enterica subsp. enterica serovar Paratyphi B (Prokaryotes > Bacteria > Enterobacteria > Salmonella)
Projected from a reference pathway through KEGG orthologs, so not all of it need apply to this organism.
Class: Metabolism > Xenobiotics biodegradation and metabolism

Reactions
- 3-Chloro-2-methyldienelactone => 3-Chloro-2-methylmaleylacetate. 3-Chloro-2-methyldienelactone + H2O <=> 3-Chloro-2-methylmaleylacetate (R09220, EC 3.1.1.45). Catalysed by carboxymethylenebutenolidase: SPAB_04923.
- 2-Chloro-5-methyl-cis-dienelactone => 2-Chloro-5-methylmaleylacetate. 2-Chloro-5-methyl-cis-dienelactone + H2O <=> 2-Chloro-5-methylmaleylacetate (R09222, EC 3.1.1.45). Catalysed by carboxymethylenebutenolidase: SPAB_04923.
